Transport, Outer Membrane Porin in an organism or community that the file does not name
Subsystem of GCF_001561955.1-checkpoint (canc1993/cheshire-gapfilling), a genome-scale metabolic model of an organism or community that the file does not name. It holds 39 reactions.
The model file names no subsystems; reactions are grouped by the subsystem or pathway that their identifiers have in BiGG, VMH, KEGG or MetaCyc, so a group may be only a fragment of its pathway.

- N-Acetyl-D-glucosamine [extracellular space] ⇌ N-Acetyl-D-glucosamine [periplasm]. N-Acetyl-D-glucosamine transport via diffusion (extracellular to periplasm), no gene assigned.
- O-Acetyl-L-serine [extracellular space] ⇌ O-Acetyl-L-serine [periplasm]. O-Acetyl-L-serine transport via diffusion (extracellular to periplasm), no gene assigned.
- D-Alanyl-D-alanine [extracellular space] ⇌ D-Alanyl-D-alanine [periplasm]. D-alanyl-D-alanine (DalaDala) transport via diffusion (extracellular to periplasm), no gene assigned.
- L-Alanine [extracellular space] ⇌ L-Alanine [periplasm]. L-alanine transport via diffusion (extracellular to periplasm), no gene assigned.
- L-Arginine [extracellular space] ⇌ L-Arginine [periplasm]. L-arginine transport via diffusion (extracellular to periplasm), no gene assigned.
- L-Aspartate [extracellular space] ⇌ L-Aspartate [periplasm]. L-aspartate transport via diffusion (extracellular to periplasm), no gene assigned.
- Calcium [extracellular space] ⇌ Calcium [periplasm]. Calcium (Ca+2) transport via diffusion (extracellular to periplasm) (EC 3.6.3.8), no gene assigned.
- Cadmium [extracellular space] ⇌ Cadmium [periplasm]. Cadmium (Cd+2) transport via diffusion (extracellular to periplasm), no gene assigned.
- Choline [extracellular space] ⇌ Choline [periplasm]. Choline transport via diffusion (extracellular to periplasm), no gene assigned.
- L-Carnitine [extracellular space] ⇌ L-Carnitine [periplasm]. L-carnitine transport via diffusion (extracellular to periplasm), no gene assigned.
- D-Alanine [extracellular space] ⇌ D-Alanine [periplasm]. D-Alanine transport via diffusion (extracellular to periplasm), no gene assigned.
- D-Fructose [extracellular space] ⇌ D-Fructose [periplasm]. D-fructose transport via diffusion (extracellular to periplasm), no gene assigned.
- Sn-Glycero-3-phosphoethanolamine [extracellular space] ⇌ Sn-Glycero-3-phosphoethanolamine [periplasm]. Glycero-3-phosphoethanolamine transport via diffusion (extracellular to periplasm), no gene assigned.
- L-Galactonate [extracellular space] ⇌ L-Galactonate [periplasm]. L-galactonate transport via diffusion (extracellular to periplasm), no gene assigned.
- Galactitol [extracellular space] ⇌ Galactitol [periplasm]. Galactitol transport via diffusion (extracellular to periplasm), no gene assigned.
- Gamma-butyrobetaine [extracellular space] ⇌ Gamma-butyrobetaine [periplasm]. Gamma-butyrobetaine transport via diffusion (extracellular to periplasm), no gene assigned.
- D-Glucose [extracellular space] ⇌ D-Glucose [periplasm]. Glucose transport via diffusion (extracellular to periplasm), no gene assigned.
- L-Glutamine [extracellular space] ⇌ L-Glutamine [periplasm]. L-glutamine transport via diffusion (extracellular to periplasm), no gene assigned.
- Glycine betaine [extracellular space] ⇌ Glycine betaine [periplasm]. Glycine betaine transport via diffusion (extracellular to periplasm), no gene assigned.
- Glycine [extracellular space] ⇌ Glycine [periplasm]. Glycine transport via diffusion (extracellular to periplasm), no gene assigned.
- H2O [extracellular space] ⇌ H2O [periplasm]. H2O transport via diffusion (extracellular to periplasm), spontaneous (no gene).
- Hg2+ [extracellular space] ⇌ Hg2+ [periplasm]. Mercury (Hg+2) transport via diffusion (extracellular to periplasm), no gene assigned.
- Indole [extracellular space] ⇌ Indole [periplasm]. Indole transport via diffusion (extracellular to periplasm), no gene assigned.
- L-Lysine [extracellular space] ⇌ L-Lysine [periplasm]. L-lysine transport via diffusion (extracellular to periplasm), no gene assigned.
- L-Methionine [extracellular space] ⇌ L-Methionine [periplasm]. L-methionine transport via diffusion (extracellular to periplasm), no gene assigned.
- Magnesium [extracellular space] ⇌ Magnesium [periplasm]. Magnesium (Mg+2) transport via diffusion (extracellular to periplasm), no gene assigned.
- Ammonium [extracellular space] ⇌ Ammonium [periplasm]. Ammonia transport via diffusion (extracellular to periplasm), spontaneous (no gene).
- Nickel [extracellular space] ⇌ Nickel [periplasm]. Nickel transport via diffusion (extracellular to periplasm), no gene assigned.
- Nitrite [extracellular space] ⇌ Nitrite [periplasm]. Nitrite transport via diffusion (extracellular to periplasm), no gene assigned.
- Nitrate [extracellular space] ⇌ Nitrate [periplasm]. Nitrate transport via diffusion (extracellular to periplasm), no gene assigned.
- (R)-Pantothenate [extracellular space] ⇌ (R)-Pantothenate [periplasm]. Pantothenate transport via diffusion (extracellular to periplasm), no gene assigned.
- Propionate (n-C3:0) [extracellular space] ⇌ Propionate (n-C3:0) [periplasm]. Propionate transport via diffusion, no gene assigned.
- Putrescine [extracellular space] ⇌ Putrescine [periplasm]. Putrescine transport via diffusion (extracellular to periplasm), no gene assigned.
- D-Ribose [extracellular space] ⇌ D-Ribose [periplasm]. Ribose transport via diffusion (extracellular to periplasm), no gene assigned.
- Sulfate [extracellular space] ⇌ Sulfate [periplasm]. Sulfate transport via diffusion (extracellular to periplasm), no gene assigned.
- Sucrose [extracellular space] ⇌ Sucrose [periplasm]. Sucrose transport transport via diffusion (extracellular to periplasm), no gene assigned.
- Trehalose [extracellular space] ⇌ Trehalose [periplasm]. Trehalose transport via diffusion (extracellular to periplasm), no gene assigned.
- UMP [extracellular space] ⇌ UMP [periplasm]. UMP transport via diffusion (extracellular to periplasm), no gene assigned.
- Uracil [extracellular space] ⇌ Uracil [periplasm]. Uracil transport via diffusion (extracellular to periplasm), no gene assigned.